A KEGG organism pathway
Organism: Frankia alni (Prokaryotes > Bacteria > Actinomycetota > Frankia) (part 2 of 2)
The steps and any description are KEGG's general ones. This genome's genes are matched to them by orthology.

Reaction sequence 13 (genes listed for only part of it):
8) Coproporphyrin III => Fe-coproporphyrin III. Fe-coproporphyrin III + 2 H+ <=> Coproporphyrin III + Fe2+ (R11329, EC 4.99.1.9). Catalysed by protoporphyrin/coproporphyrin ferrochelatase: hemH.
9) Fe-coproporphyrin III => Heme. Reaction R11522. No gene is listed for this step.

Reaction sequence 14 (genes listed for only part of it):
1) Sulfur-carrier protein => Adenylyl-[sulfur-carrier protein]. Reaction R07459. No gene is listed for this step.
2) Adenylyl-[sulfur-carrier protein] => Thiocarboxy-[sulfur-carrier protein]. Reaction R07461. No gene is listed for this step.
3) New starting compound: L-Tyrosine => Iminoglycine. L-Tyrosine + S-Adenosyl-L-methionine + Reduced acceptor <=> Iminoglycine + 4-Cresol + 5'-Deoxyadenosine + L-Methionine + Acceptor (R10246, EC 4.1.99.19). Catalysed by 2-iminoacetate synthase: thiH (FRAAL5079).
4) 1-Deoxy-D-xylulose 5-phosphate + Iminoglycine + Thiocarboxy-[sulfur-carrier protein] => 2-[(2R,5Z)-2-Carboxy-4-methylthiazol-5(2H)-ylidene]ethyl phosphate. 1-Deoxy-D-xylulose 5-phosphate + Iminoglycine + Thiocarboxy-[sulfur-carrier protein] <=> 2-[(2R,5Z)-2-Carboxy-4-methylthiazol-5(2H)-ylidene]ethyl phosphate + Sulfur-carrier protein + 2 H2O (R10247, EC 2.8.1.10). Catalysed by thiazole synthase: thiG (FRAAL5080).
5) 2-[(2R,5Z)-2-Carboxy-4-methylthiazol-5(2H)-ylidene]ethyl phosphate => 2-(2-Carboxy-4-methylthiazol-5-yl)ethyl phosphate. Reaction R09977. No gene is listed for this step.
6) New starting compound: Aminoimidazole ribotide => 4-Amino-2-methyl-5-(phosphooxymethyl)pyrimidine. Aminoimidazole ribotide + S-Adenosyl-L-methionine <=> 4-Amino-2-methyl-5-(phosphooxymethyl)pyrimidine + 5'-Deoxyadenosine + L-Methionine + Formate + CO (R03472, EC 4.1.99.17). Catalysed by phosphomethylpyrimidine synthase: thiC (FRAAL0800).
7) 4-Amino-2-methyl-5-(phosphooxymethyl)pyrimidine => 4-Amino-5-hydroxymethyl-2-methylpyrimidine diphosphate. ATP + 4-Amino-2-methyl-5-(phosphooxymethyl)pyrimidine <=> ADP + 4-Amino-5-hydroxymethyl-2-methylpyrimidine diphosphate (R04509, EC 2.7.4.7). Catalysed by hydroxymethylpyrimidine/phosphomethylpyrimidine kinase: thiD (FRAAL5819).
8) 4-Amino-5-hydroxymethyl-2-methylpyrimidine diphosphate + 2-(2-Carboxy-4-methylthiazol-5-yl)ethyl phosphate => Thiamin monophosphate. 4-Amino-5-hydroxymethyl-2-methylpyrimidine diphosphate + 2-(2-Carboxy-4-methylthiazol-5-yl)ethyl phosphate <=> Thiamin monophosphate + Diphosphate + CO2 (R10712, EC 2.5.1.3). Catalysed by thiamine-phosphate pyrophosphorylase: thiE (FRAAL5075).
9) Thiamin monophosphate => Thiamin diphosphate. ATP + Thiamin monophosphate <=> ADP + Thiamin diphosphate (R00617, EC 2.7.4.16). Catalysed by thiamine-monophosphate kinase: thiL (FRAAL5979).

Reaction sequence 15:
1) L-Glutamine => Carbamoyl phosphate. 2 ATP + L-Glutamine + HCO3- + H2O <=> 2 ADP + Orthophosphate + L-Glutamate + Carbamoyl phosphate (R00575, EC 6.3.5.5). Catalysed by carbamoyl-phosphate synthase large subunit: carB (FRAAL4683), carB (FRAAL5234); carbamoyl-phosphate synthase small subunit: carA (FRAAL4684), carA (FRAAL5235).
2) Carbamoyl phosphate => N-Carbamoyl-L-aspartate. Carbamoyl phosphate + L-Aspartate <=> Orthophosphate + N-Carbamoyl-L-aspartate (R01397, EC 2.1.3.2). Catalysed by aspartate carbamoyltransferase catalytic subunit: pyrB (FRAAL5238).
3) N-Carbamoyl-L-aspartate => (S)-Dihydroorotate. (S)-Dihydroorotate + H2O <=> N-Carbamoyl-L-aspartate (R01993, EC 3.5.2.3). Catalysed by dihydroorotase: hypothetical protein (FRAAL1470), pyrC (FRAAL5237).
4) (S)-Dihydroorotate => Orotate. (S)-Dihydroorotate + Fumarate <=> Orotate + Succinate (R01867, EC 1.3.98.1). Catalysed by dihydroorotate dehydrogenase (fumarate): FRAAL1902.
5) Orotate + 5-Phospho-alpha-D-ribose 1-diphosphate => Orotidine 5'-phosphate. Orotidine 5'-phosphate + Diphosphate <=> Orotate + 5-Phospho-alpha-D-ribose 1-diphosphate (R01870, EC 2.4.2.10). Catalysed by orotate phosphoribosyltransferase: pyrE (FRAAL1055).
6) Orotidine 5'-phosphate => UMP. Orotidine 5'-phosphate <=> UMP + CO2 (R00965, EC 4.1.1.23). Catalysed by orotidine-5'-phosphate decarboxylase: pyrF (FRAAL5233).

Reaction sequence 16 (genes listed for only part of it):
1) Chorismate <=> 4-Hydroxybenzoate. Reaction R01302. No gene is listed for this step.
2) 4-Hydroxybenzoate + all-trans-Polyprenyl diphosphate => 4-Hydroxy-3-polyprenylbenzoate. all-trans-Polyprenyl diphosphate + 4-Hydroxybenzoate <=> 4-Hydroxy-3-polyprenylbenzoate + Diphosphate (R05000, EC 2.5.1.39). Catalysed by 4-hydroxybenzoate polyprenyltransferase: ubiA (FRAAL1007).
3) 4-Hydroxy-3-polyprenylbenzoate => 2-Polyprenylphenol. 2-Polyprenylphenol + CO2 <=> 4-Hydroxy-3-polyprenylbenzoate (R04985, EC 4.1.1.98). Catalysed by 4-hydroxy-3-polyprenylbenzoate decarboxylase: ubiD (FRAAL1006); flavin prenyltransferase: FRAAL1008.
4) 2-Polyprenylphenol => 2-Polyprenyl-6-hydroxyphenol. Reaction R08768. No gene is listed for this step.
5) 2-Polyprenyl-6-hydroxyphenol => 2-Polyprenyl-6-methoxyphenol. 2-Polyprenyl-6-hydroxyphenol + S-Adenosyl-L-methionine <=> 2-Polyprenyl-6-methoxyphenol + S-Adenosyl-L-homocysteine (R08769, EC 2.1.1.222). Catalysed by 2-polyprenyl-6-hydroxyphenyl methylase / 3-demethylubiquinone-9 3-methyltransferase: FRAAL6458.
6) 2-Polyprenyl-6-methoxyphenol => 2-Methoxy-6-all-trans-polyprenyl-1,4-benzoquinol. Reaction R12658. No gene is listed for this step.
7) 2-Methoxy-6-all-trans-polyprenyl-1,4-benzoquinol => 5-Methoxy-2-methyl-3-(all-trans-polyprenyl)benzene-1,4-diol. S-Adenosyl-L-methionine + 2-Methoxy-6-all-trans-polyprenyl-1,4-benzoquinol <=> S-Adenosyl-L-homocysteine + 5-Methoxy-2-methyl-3-(all-trans-polyprenyl)benzene-1,4-diol (R09737, EC 2.1.1.201). Catalysed by demethylmenaquinone methyltransferase / 2-methoxy-6-polyprenyl-1,4-benzoquinol methylase: ubiE (FRAAL1028).
8) 5-Methoxy-2-methyl-3-(all-trans-polyprenyl)benzene-1,4-diol => 3-Demethylubiquinol. Reaction R12067. No gene is listed for this step.
9) 3-Demethylubiquinol => Ubiquinol. S-Adenosyl-L-methionine + 3-Demethylubiquinol <=> S-Adenosyl-L-homocysteine + Ubiquinol (R12657, EC 2.1.1.64). Catalysed by 2-polyprenyl-6-hydroxyphenyl methylase / 3-demethylubiquinone-9 3-methyltransferase: FRAAL6458.

Reaction sequence 17 (genes listed for only part of it):
1) L-Valine <=> 3-Methyl-2-oxobutanoic acid. L-Valine + 2-Oxoglutarate <=> 3-Methyl-2-oxobutanoic acid + L-Glutamate (R01214, EC 2.6.1.42). Catalysed by branched-chain amino acid aminotransferase: FRAAL4661, ilvE (FRAAL5842).
2) 3-Methyl-2-oxobutanoic acid => 2-Dehydropantoate. 5,10-Methylenetetrahydrofolate + 3-Methyl-2-oxobutanoic acid + H2O <=> Tetrahydrofolate + 2-Dehydropantoate (R01226, EC 2.1.2.11). Catalysed by 3-methyl-2-oxobutanoate hydroxymethyltransferase: panB (FRAAL5171).
3) 2-Dehydropantoate => (R)-Pantoate. Reaction R02472. No gene is listed for this step.
4) New starting compound: L-Aspartate => beta-Alanine. L-Aspartate <=> beta-Alanine + CO2 (R00489, EC 4.1.1.11). Catalysed by aspartate 1-decarboxylase: panD (FRAAL6671).
5) (R)-Pantoate + beta-Alanine => Pantothenate. ATP + (R)-Pantoate + beta-Alanine <=> AMP + Diphosphate + Pantothenate (R02473, EC 6.3.2.1). Catalysed by pantoate--beta-alanine ligase: FRAAL3483, FRAAL5463, panC (FRAAL6371), panC (FRAAL6670).

Reaction sequence 18 (genes listed for only part of it):
1) GTP => (8S)-3',8-Cyclo-7,8-dihydroguanosine 5'-triphosphate. GTP + S-Adenosyl-L-methionine + Reduced acceptor <=> (8S)-3',8-Cyclo-7,8-dihydroguanosine 5'-triphosphate + 5'-Deoxyadenosine + L-Methionine + Acceptor (R09394, EC 4.1.99.22). Catalysed by GTP 3',8-cyclase: moaA (FRAAL5680).
2) (8S)-3',8-Cyclo-7,8-dihydroguanosine 5'-triphosphate => Precursor Z. (8S)-3',8-Cyclo-7,8-dihydroguanosine 5'-triphosphate + H2O <=> Precursor Z + Diphosphate (R11372, EC 4.6.1.17). Catalysed by cyclic pyranopterin monophosphate synthase: moaC (FRAAL6395).
3) Precursor Z => Molybdopterin. Precursor Z + 2 Thiocarboxy-[sulfur-carrier protein] <=> Molybdopterin + 2 Sulfur-carrier protein (R09395, EC 2.8.1.12). Catalysed by molybdopterin synthase catalytic subunit: moaE (FRAAL6031).
4) Molybdopterin => Adenylated molybdopterin. Reaction R09726. No gene is listed for this step.
5) Adenylated molybdopterin => Molybdoenzyme molybdenum cofactor. Adenylated molybdopterin + Molybdate <=> Molybdoenzyme molybdenum cofactor + AMP + H2O (R09735, EC 2.10.1.1). Catalysed by molybdopterin molybdotransferase: moaA (FRAAL6396).

Reaction sequence 19 (genes listed for only part of it):
1) Tetrahydrofolate => 5,10-Methylenetetrahydrofolate. 5,10-Methylenetetrahydrofolate + Glycine + H2O <=> Tetrahydrofolate + L-Serine (R00945, EC 2.1.2.1). Catalysed by glycine hydroxymethyltransferase: glyA (FRAAL1125), glyA (FRAAL5942).
2) 5,10-Methylenetetrahydrofolate <=> 5,10-Methenyltetrahydrofolate. 5,10-Methylenetetrahydrofolate + NADP+ <=> 5,10-Methenyltetrahydrofolate + NADPH (R01220, EC 1.5.1.5). Catalysed by methylenetetrahydrofolate dehydrogenase (NADP+) / methenyltetrahydrofolate cyclohydrolase: folD (FRAAL2298), folD (FRAAL4216).
3) 5,10-Methenyltetrahydrofolate <=> 10-Formyltetrahydrofolate. 5,10-Methenyltetrahydrofolate + H2O <=> 10-Formyltetrahydrofolate + H+ (R01655, EC 3.5.4.9). Catalysed by methylenetetrahydrofolate dehydrogenase (NADP+) / methenyltetrahydrofolate cyclohydrolase: folD.
4) 10-Formyltetrahydrofolate => Tetrahydrofolate. Reaction R00943. No gene is listed for this step.

Further reactions:
- Malonyl-[acp] methyl ester => 3-Ketoglutaryl-[acp] methyl ester. Malonyl-[acp] methyl ester + Malonyl-[acyl-carrier protein] <=> 3-Ketoglutaryl-[acp] methyl ester + CO2 + Acyl-carrier protein (R10115, EC 2.3.1.179). Catalysed by 3-oxoacyl-[acyl-carrier-protein] synthase II: fabF (FRAAL3652), fab (FRAAL5671).
- 3-Ketoglutaryl-[acp] methyl ester => 3-Hydroxyglutaryl-[acp] methyl ester. 3-Ketoglutaryl-[acp] methyl ester + NADPH + H+ <=> 3-Hydroxyglutaryl-[acp] methyl ester + NADP+ (R10116, EC 1.1.1.100). Catalysed by 3-oxoacyl-[acyl-carrier protein] reductase: FRAAL0194, FRAAL3362, FRAAL3460, FRAAL3479, FRAAL3528, FRAAL3666, fabG (FRAAL4385), conserved hypothetical protein (FRAAL5011), putative oxidoreductase (FRAAL5293), FRAAL5468, fabG (FRAAL5558), FRAAL6450.
- Glutaryl-[acp] methyl ester => 3-Ketopimeloyl-[acp] methyl ester. Glutaryl-[acp] methyl ester + Malonyl-[acyl-carrier protein] <=> 3-Ketopimeloyl-[acp] methyl ester + CO2 + Acyl-carrier protein (R10119, EC 2.3.1.179). Catalysed by 3-oxoacyl-[acyl-carrier-protein] synthase II: fabF, fab.
- 3-Ketopimeloyl-[acp] methyl ester => 3-Hydroxypimeloyl-[acp] methyl ester. 3-Ketopimeloyl-[acp] methyl ester + NADPH + H+ <=> 3-Hydroxypimeloyl-[acp] methyl ester + NADP+ (R10120, EC 1.1.1.100). Catalysed by 3-oxoacyl-[acyl-carrier protein] reductase: FRAAL0194, FRAAL3362, FRAAL3460, FRAAL3479, FRAAL3528, FRAAL3666, fabG, conserved hypothetical protein, putative oxidoreductase, FRAAL5468, FRAAL6450.
- Demethylmenaquinol => Menaquinol. Demethylmenaquinol + S-Adenosyl-L-methionine <=> Menaquinol + S-Adenosyl-L-homocysteine (R09736, EC 2.1.1.163). Catalysed by demethylmenaquinone methyltransferase / 2-methoxy-6-polyprenyl-1,4-benzoquinol methylase: ubiE.
- D-Fructose 6-phosphate => D-Mannose 6-phosphate. D-Mannose 6-phosphate <=> D-Fructose 6-phosphate (R00772, EC 5.3.1.8). Catalysed by mannose-6-phosphate isomerase: manA (FRAAL1268).
- D-Mannose 1-phosphate => GDP-mannose. GTP + D-Mannose 1-phosphate <=> Diphosphate + GDP-mannose (R00885, EC 2.7.7.13). Catalysed by mannose-1-phosphate guanylyltransferase: FRAAL1255.
- 7,8-Dihydroneopterin => 6-(Hydroxymethyl)-7,8-dihydropterin. 7,8-Dihydroneopterin <=> Glycolaldehyde + 6-(Hydroxymethyl)-7,8-dihydropterin (R03504, EC 4.1.2.25). Catalysed by 7,8-dihydroneopterin aldolase/epimerase/oxygenase: folB (FRAAL6709).
- 6-(Hydroxymethyl)-7,8-dihydropterin => Dihydropteroate. 6-(Hydroxymethyl)-7,8-dihydropterin + 4-Aminobenzoate <=> Dihydropteroate + H2O (R03066, EC 2.5.1.15). Catalysed by dihydropteroate synthase: folP (FRAAL6710).
- 6-Hydroxymethyl-7,8-dihydropterin diphosphate => Dihydropteroate. 6-Hydroxymethyl-7,8-dihydropterin diphosphate + 4-Aminobenzoate <=> Diphosphate + Dihydropteroate (R03067, EC 2.5.1.15). Catalysed by dihydropteroate synthase: folP.
- Dihydropteroate => Dihydrofolate. ATP + Dihydropteroate + L-Glutamate <=> ADP + Orthophosphate + Dihydrofolate (R02237, EC 6.3.2.12, 6.3.2.17). Catalysed by dihydrofolate synthase / folylpolyglutamate synthase: folC (FRAAL1913), FRAAL1914.
- D-Glucose 1-phosphate => UDP-glucose. UTP + D-Glucose 1-phosphate <=> Diphosphate + UDP-glucose (R00289, EC 2.7.7.9). Catalysed by UTP--glucose-1-phosphate uridylyltransferase: galU (FRAAL6397).
- UDP-glucose => UDP-glucuronate. UDP-glucose + H2O + 2 NAD+ <=> UDP-glucuronate + 2 NADH + 2 H+ (R00286, EC 1.1.1.22). Catalysed by UDPglucose 6-dehydrogenase: ugd (FRAAL1223), udgA (FRAAL5745).
- 2-Oxo-3-hydroxy-4-phosphobutanoate <=> O-Phospho-4-hydroxy-L-threonine. O-Phospho-4-hydroxy-L-threonine + 2-Oxoglutarate <=> 2-Oxo-3-hydroxy-4-phosphobutanoate + L-Glutamate (R05085, EC 2.6.1.52). Catalysed by phosphoserine aminotransferase: serC (FRAAL0110).
- Pyridoxine phosphate => Pyridoxal phosphate. Pyridoxine phosphate + Oxygen <=> Hydrogen peroxide + Pyridoxal phosphate (R00278, EC 1.4.3.5). Catalysed by pyridoxamine 5'-phosphate oxidase: pdxH (FRAAL0106).
- (2S)-2-Phospholactate => (2S)-Lactyl-2-diphospho-5'-guanosine. (2S)-2-Phospholactate + GTP <=> (2S)-Lactyl-2-diphospho-5'-guanosine + Diphosphate (R09397, EC 2.7.7.68). Catalysed by 2-phospho-L-lactate/phosphoenolpyruvate guanylyltransferase: Conserved hypothetical protein (FRAAL5823).
- (2S)-Lactyl-2-diphospho-5'-guanosine + 7,8-Didemethyl-8-hydroxy-5-deazariboflavin => Coenzyme F420-0. 7,8-Didemethyl-8-hydroxy-5-deazariboflavin + (2S)-Lactyl-2-diphospho-5'-guanosine <=> Coenzyme F420-0 + GMP (R09398, EC 2.7.8.28). Catalysed by LPPG:FO 2-phospho-L-lactate transferase: FRAAL1260.
- (2R)-O-Phospho-3-sulfolactate => (2R)-3-Sulfolactate. (2R)-O-Phospho-3-sulfolactate + H2O <=> (2R)-3-Sulfolactate + Orthophosphate (R05789, EC 3.1.3.71). Catalysed by 2-phosphosulfolactate phosphatase: FRAAL3693.
- 3-Aminopropanal => beta-Alanine. 3-Aminopropanal + NAD+ + H2O <=> beta-Alanine + NADH + H+ (R00904, EC 1.2.1.3). Catalysed by aldehyde dehydrogenase (NAD+): FRAAL0315, FRAAL1388, FRAAL2632, FRAAL2896, aldH (FRAAL3375), FRAAL3552, FRAAL4114, FRAAL4196, FRAAL4757, FRAAL5273.
- 8-Amino-7-(carboxyamino)nonanoate => Dethiobiotin. 8-Amino-7-(carboxyamino)nonanoate + ATP <=> Dethiobiotin + ADP + Orthophosphate (R12934, EC 6.3.3.3). Catalysed by dethiobiotin synthetase: bioD.
- L-Glutamate => gamma-L-Glutamyl-L-cysteine. ATP + L-Glutamate + L-Cysteine <=> ADP + Orthophosphate + gamma-L-Glutamyl-L-cysteine (R00894, EC 6.3.2.2). Catalysed by glutamate---cysteine ligase: gshA (FRAAL6840).
- D-Ribose 5-phosphate + D-Glyceraldehyde 3-phosphate + L-Glutamine => Pyridoxal phosphate. D-Ribose 5-phosphate + D-Glyceraldehyde 3-phosphate + L-Glutamine <=> Pyridoxal phosphate + L-Glutamate + 3 H2O + Orthophosphate (R10089, EC 4.3.3.6). Catalysed by pyridoxal 5'-phosphate synthase pdxS subunit: pdx1 (FRAAL2136); pyridoxal 5'-phosphate synthase pdxT subunit: FRAAL2137.
- 7,8-Dihydroneopterin 3'-triphosphate => 7,8-Dihydroneopterin. 7,8-Dihydroneopterin 3'-triphosphate + 3 H2O <=> 7,8-Dihydroneopterin + 3 Orthophosphate (R04620, EC 3.1.3.1). Catalysed by alkaline phosphatase D: phoD (FRAAL6077).
- Chorismate => 4-Amino-4-deoxychorismate. Chorismate + L-Glutamine <=> 4-Amino-4-deoxychorismate + L-Glutamate (R01716, EC 2.6.1.85). Catalysed by para-aminobenzoate synthetase component II: pabA (FRAAL6756); para-aminobenzoate synthetase component I: trpE (FRAAL2126).
- Phylloquinone => Phylloquinol. Phylloquinone + NADH + H+ <=> Phylloquinol + NAD+ (R03816, EC 1.6.5.2). Catalysed by NAD(P)H dehydrogenase (quinone): FRAAL6868; NAD(P)H dehydrogenase (quinone): FRAAL6795.
- Heme => Heme O. Heme + H2O + trans,trans-Farnesyl diphosphate <=> Heme O + Diphosphate (R07411, EC 2.5.1.141). Catalysed by heme o synthase: FRAAL4572.
- Heme O => Heme A. Heme O + H2O + 2 Acceptor <=> Heme A + 2 Reduced acceptor (R07412, EC 1.17.99.9). Catalysed by heme a synthase: hypothetical protein (FRAAL4570).
- GTP => 7,8-Dihydroneopterin 3'-triphosphate. GTP + H2O <=> 7,8-Dihydroneopterin 3'-triphosphate + Formate (R00424, EC 3.5.4.16). Catalysed by GTP cyclohydrolase IA: FRAAL2747, folE2 (FRAAL6589).
- 7,8-Dihydroneopterin 3'-triphosphate => 6-Pyruvoyltetrahydropterin. 7,8-Dihydroneopterin 3'-triphosphate <=> 6-Pyruvoyltetrahydropterin + Triphosphate (R04286, EC 4.2.3.12). Catalysed by 6-pyruvoyltetrahydropterin/6-carboxytetrahydropterin synthase: ptp (FRAAL2745).
- 4-Methyl-5-(2-phosphooxyethyl)thiazole + 4-Amino-5-hydroxymethyl-2-methylpyrimidine diphosphate => Thiamin monophosphate. 4-Amino-5-hydroxymethyl-2-methylpyrimidine diphosphate + 4-Methyl-5-(2-phosphooxyethyl)thiazole <=> Diphosphate + Thiamin monophosphate (R03223, EC 2.5.1.3). Catalysed by thiamine-phosphate pyrophosphorylase: thiE.
- Menaquinone => Menaquinol. Menaquinone + H+ + NADH <=> Menaquinol + NAD+ (R02964, EC 1.6.5.2). Catalysed by NAD(P)H dehydrogenase (quinone): FRAAL6868; NAD(P)H dehydrogenase (quinone): FRAAL6795.
- NAD+ => NADP+. ATP + NAD+ <=> ADP + NADP+ (R00104, EC 2.7.1.23). Catalysed by NAD+ kinase: FRAAL3438, FRAAL5182.
- Tetrahydrofolate <=> THF-L-glutamate. ATP + Tetrahydrofolate + L-Glutamate <=> ADP + Orthophosphate + THF-L-glutamate (R00942, EC 6.3.2.17). Catalysed by dihydrofolate synthase / folylpolyglutamate synthase: folC, FRAAL1914.
- Thiamine => 5-(2-Hydroxyethyl)-4-methylthiazole + 4-Amino-5-hydroxymethyl-2-methylpyrimidine. Thiamine + H2O <=> 4-Amino-5-hydroxymethyl-2-methylpyrimidine + 5-(2-Hydroxyethyl)-4-methylthiazole + H+ (R02133, EC 3.5.99.2). Catalysed by thiaminase (transcriptional activator TenA): FRAAL1555.
- 4-Amino-5-hydroxymethyl-2-methylpyrimidine => 4-Amino-2-methyl-5-(phosphooxymethyl)pyrimidine. ATP + 4-Amino-5-hydroxymethyl-2-methylpyrimidine <=> ADP + 4-Amino-2-methyl-5-(phosphooxymethyl)pyrimidine (R03471, EC 2.7.1.49). Catalysed by hydroxymethylpyrimidine/phosphomethylpyrimidine kinase: thiD.
- Enzyme N6-(dihydrolipoyl)lysine <=> Enzyme N6-(lipoyl)lysine. Enzyme N6-(dihydrolipoyl)lysine + NAD+ <=> Enzyme N6-(lipoyl)lysine + NADH + H+ (R07618, EC 1.8.1.4). Catalysed by dihydrolipoyl dehydrogenase: lpd (FRAAL3607), lpdA (FRAAL5151).
- L-Methionine => S-Adenosyl-L-methionine. Orthophosphate + Diphosphate + S-Adenosyl-L-methionine <=> ATP + L-Methionine + H2O (R00177, EC 2.5.1.6). Catalysed by S-adenosylmethionine synthetase: metK (FRAAL4932), metK (FRAAL5227).
- Nicotinamide => Nicotinate. Nicotinamide + H2O <=> Nicotinate + Ammonia (R01268, EC 3.5.1.19). Catalysed by nicotinamidase/pyrazinamidase: pncA (FRAAL2123).
- Nicotinate => Nicotinate D-ribonucleotide. Nicotinate D-ribonucleotide + Diphosphate + ADP + Orthophosphate <=> Nicotinate + 5-Phospho-alpha-D-ribose 1-diphosphate + ATP + H2O + H+ (R01724, EC 6.3.4.21). Catalysed by nicotinate phosphoribosyltransferase: FRAAL1493.
- Cob(I)alamin => Cobamide coenzyme. ATP + Cob(I)alamin <=> Triphosphate + Cobamide coenzyme (R01492, EC 2.5.1.17). Catalysed by cob(I)alamin adenosyltransferase: FRAAL5927; cob(I)alamin adenosyltransferase: cobO.
- L-Cysteine => [Enzyme]-S-sulfanylcysteine. [Enzyme]-cysteine + L-Cysteine <=> [Enzyme]-S-sulfanylcysteine + L-Alanine (R07460, EC 2.8.1.7). Catalysed by cysteine desulfurase: iscS (FRAAL5124), iscS (FRAAL5862), nifS (FRAAL6800).
- Reduced FMN => Dimethylbenzimidazole. Reduced FMN + Oxygen <=> Dimethylbenzimidazole + D-Erythrose 4-phosphate + H2O (R09083, EC 1.13.11.79). Catalysed by 5,6-dimethylbenzimidazole synthase: FRAAL4424.
- THF-polyglutamate <=> THF-polyglutamate. ATP + THF-polyglutamate(n) + L-Glutamate <=> ADP + Orthophosphate + THF-polyglutamate(n+1) (R04241, EC 6.3.2.17). Catalysed by dihydrofolate synthase / folylpolyglutamate synthase: folC, FRAAL1914.

Other genes on the map:
- folK (FRAAL6708): hydroxymethyldihydropteridine pyrophosphokinase (partial match) [K00950; EC 2.7.6.3]

The pathway described above: Biosynthesis of cofactors - Frankia alni
KEGG pathway fal01240

Modules complete in this genome:
- Adenine ribonucleotide biosynthesis, IMP => ADP,ATP (M00049)
- Pyrimidine ribonucleotide biosynthesis, UMP => UDP/UTP,CDP/CTP (M00052)
- NAD biosynthesis, aspartate => quinolinate => NAD (M00115)
- Coenzyme A biosynthesis, pantothenate => CoA (M00120)
- Cobalamin biosynthesis, cobyrinate a,c-diamide => cobalamin (M00122)
- Biotin biosynthesis, pimeloyl-ACP/CoA => biotin (M00123)
- Lipoic acid biosynthesis, plants and bacteria, octanoyl-ACP => dihydrolipoyl-E2/H (M00881)
- Pyridoxal phosphate biosynthesis, R5P + glyceraldehyde-3P + glutamine => pyridoxal-P (M00916)
- Menaquinone biosynthesis, futalosine pathway (M00930)
